Helicobacter typhlonius ATCC BAA 367 (ModelSEED/AGORA2_models): Glycine and Serine Metabolism
Organism: Helicobacter typhlonius
3 reactions and 3 genes.
The model file names no subsystems; reactions are grouped by the subsystem or pathway that their identifiers have in BiGG, VMH, KEGG or MetaCyc, so a group may be only a fragment of its pathway.

1. Phosphoserine Transaminase, EC 2.6.1.52
   3-phosphonatooxypyruvate(3-) + L-glutamate => 2-Oxoglutarate + O-Phospho-L-serine  (cytoplasm)
   Genes: BN2458_RS01650
   Rhea 14332; KEGG R04173; MetaNetX MNXR103225

2. Phosphoserine Phosphatase (L-Serine), EC 3.1.3.3
   H2O + O-Phospho-L-serine => phosphate + L-serine  (cytoplasm)
   Genes: serB
   Rhea 21211; KEGG R00582; MetaNetX MNXR103260

3. Glycine Hydroxymethyltransferase, Reversible, EC 2.1.2.1
   L-serine + 5,6,7,8-Tetrahydrofolate <=> Glycine + H2O + 5,10-Methylenetetrahydrofolate  (cytoplasm)
   Genes: BN2458_RS05685
   Rhea 15484; KEGG R00945; MetaNetX MNXR100142

Genes: BN2458_RS05685, BN2458_RS01650, serB